Results_151006_Aerobic_0.25_iMM904_NADcorrected_1127_FTHFLm_g_m_n_c (tlawrence3/Tasmanian-Devil): Transport, Mitochondrial
Organism: Saccharomyces cerevisiae S288C
65 reactions and 6 genes.
The model file names no subsystems; reactions are grouped by the subsystem or pathway that their identifiers have in BiGG, VMH, KEGG or MetaCyc, so a group may be only a fragment of its pathway.

reaction | equation | compartment | EC | gene rule | PMID
R_2DDA7Ptm: 2 Dehydro 3 deoxy D arabino heptonate7 phohsphate mitochondrial transport via diffusion | 2 Dehydro 3 deoxy D arabino heptonate 7 phosphate [cytosol] ⇌ 2 Dehydro 3 deoxy D arabino heptonate 7 phosphate [mitochondrion] | several | - | - | -
R_2DHPtm: 2 Dehydropantoate mitochondrial transport | 2_Dehydropantoate [cytosol] ⇌ 2_Dehydropantoate [mitochondrion] | several | - | - | -
R_2MBALDtm: 2 Methylbutanal transport  mitochondrial | 2_methylbutyraldehyde [cytosol] ⇌ 2_methylbutyraldehyde [mitochondrion] | several | - | - | -
R_2MBTOHtm: 2 methyl 1 butanol transport  mitochondrial | 2 methyl 1 butanol [cytosol] ⇌ 2 methyl 1 butanol [mitochondrion] | several | - | - | -
R_2MPPALtm: 2 methylpropanal transport  mitochondrial | 2_methylpropanal [cytosol] ⇌ 2_methylpropanal [mitochondrion] | several | - | - | -
R_2OBUTtm: 2obut transporter  mitochondrial | 2_Oxobutanoate [cytosol] ⇌ 2_Oxobutanoate [mitochondrion] | several | - | - | -
R_2OXOADPtim: 2 oxoadipate transport out of mitochondria via diffusion | 2_Oxoadipate [mitochondrion] → 2_Oxoadipate [cytosol] | several | - | - | -
R_2PHETOHtm: 2 phenylethanol reversible transport  mitochondrial | 2_phenylethanol [mitochondrion] ⇌ 2_phenylethanol [cytosol] | several | - | - | -
R_34HPPt2m: 3  4 hydroxyphenyl pyruvate mitochondrial transport via proton symport | 3 4 Hydroxyphenyl pyruvate [cytosol] ⇌ 3 4 Hydroxyphenyl pyruvate [mitochondrion] | several | - | - | -
R_3C3HMPtm: 2 Isopropylmalate transport  diffusion  mitochondrial | 3 Carboxy 3 hydroxy 4 methylpentanoate [cytosol] ⇌ 3 Carboxy 3 hydroxy 4 methylpentanoate [mitochondrion] | several | - | - | -
R_3DH5HPBtm: 3 Hexaprenyl 4 5 dihydroxybenzoate transport  mitochondrial | 3 Hexaprenyl 4 5 dihydroxybenzoate [cytosol] ⇌ 3 Hexaprenyl 4 5 dihydroxybenzoate [mitochondrion] | several | - | - | -
R_3MBALDtm: 3 methylbutanal transport  mitochondrial | 3_Methylbutanal [cytosol] ⇌ 3_Methylbutanal [mitochondrion] | several | - | - | -
R_3MOBtm: 3 methyl 2 oxobutanoate transport  diffusion  mitochondrial | 3 Methyl 2 oxobutanoate [cytosol] ⇌ 3 Methyl 2 oxobutanoate [mitochondrion] | several | - | - | -
R_3MOPtm: 3 Methyl 2 oxopentanoate transport  diffusion  mitochondrial | S 3 Methyl 2 oxopentanoate [cytosol] ⇌ S 3 Methyl 2 oxopentanoate [mitochondrion] | several | - | - | -
R_3OPHB_5tm: 3 Octaprenyl 4 hydroxybenzoate mitochondrial transport | 3 Hexaprenyl 4 hydroxybenzoate [cytosol] ⇌ 3 Hexaprenyl 4 hydroxybenzoate [mitochondrion] | several | - | - | -
R_4ABZtm: 4 Aminobenzoate mitochondrial transport via diffusion | 4_Aminobenzoate [cytosol] ⇌ 4_Aminobenzoate [mitochondrion] | several | - | - | -
R_4HBZtm: 4 Hydroxybenzoate mitochondrial transport | 4_Hydroxybenzoate [cytosol] ⇌ 4_Hydroxybenzoate [mitochondrion] | several | - | - | -
R_ACALDtm: Acetaldehyde mitochondrial diffusion | Acetaldehyde [mitochondrion] ⇌ Acetaldehyde [cytosol] | several | - | - | -
R_ACRNtm: O acetylcarnintine transport into mitochondria via diffusion | O_Acetylcarnitine [cytosol] → O_Acetylcarnitine [mitochondrion] | several | - | - | -
R_ACtm: Acetate transport  mitochondrial | Acetate [cytosol] ⇌ Acetate [mitochondrion] | several | - | - | -
R_AHCYStm: S adenosyl L homocysteine reversible transport  mitochondrial | S Adenosyl L homocysteine [cytosol] ⇌ S Adenosyl L homocysteine [mitochondrion] | several | - | - | -
R_ALAtmi: Alanine transport from mitochondia to cytoplasm | L_Alanine [mitochondrion] → L_Alanine [cytosol] | several | - | - | -
R_ASPt2m: Aspartate mitochondrial transport via proton symport | L_Aspartate [cytosol] ⇌ L_Aspartate [mitochondrion] | several | - | - | -
R_CITtcm: Citrate transport  mitochondrial | Citrate [cytosol] + Isocitrate [mitochondrion] ⇌ Citrate [mitochondrion] + Isocitrate [cytosol] | several | - | CTP1 | -
R_CITtam: Citrate transport  mitochondrial | Citrate [cytosol] + L_Malate [mitochondrion] ⇌ Citrate [mitochondrion] + L_Malate [cytosol] | several | - | CTP1 | -
R_MALtm: Malate transport  mitochondrial | L_Malate [cytosol] ⇌ L_Malate [mitochondrion] | several | - | DIC1 | -
R_CO2tm: CO2 transport  diffusion   mitochondrial | CO2 [cytosol] ⇌ CO2 [mitochondrion] | several | - | - | -
R_COAtim: CoA transporter  mitochondrial   irreversible | Coenzyme_A [cytosol] → Coenzyme_A [mitochondrion] | several | - | LEU5 | -
R_CRNtim: L carnitine transport out of mitochondria via diffusion | L_Carnitine [mitochondrion] → L_Carnitine [cytosol] | several | - | - | -
R_DHAPtm: Dihydroxyacetone phosphate transport  mitochondrial | Dihydroxyacetone_phosphate [mitochondrion] → Dihydroxyacetone_phosphate [cytosol] | several | - | - | -
R_DHNPTtm: Dhnpt mitochondrial transport | Dihydroneopterin [cytosol] ⇌ Dihydroneopterin [mitochondrion] | several | 5.1.99. | - | -
R_DHPTtm: Dihydropteroate mitochondrial transport via diffusion | Dihydropteroate [cytosol] ⇌ Dihydropteroate [mitochondrion] | several | - | - | -
R_D_LACtm: D lactate transport  mitochondrial | D_Lactate [cytosol] ⇌ D_Lactate [mitochondrion] | several | - | - | -
R_D_LACt2m: D lactatepyruvate antiport  mitochondrial | D_Lactate [cytosol] + Pyruvate [mitochondrion] ⇌ D_Lactate [mitochondrion] + Pyruvate [cytosol] | several | - | - | -
R_PYRt2m: Pyruvate mitochondrial transport via proton symport | Pyruvate [cytosol] ⇌ Pyruvate [mitochondrion] | several | - | - | -
R_E4Ptm: D erythrose 4 phosphate mtiochondrial transport via diffusion | D Erythrose 4 phosphate [cytosol] ⇌ D Erythrose 4 phosphate [mitochondrion] | several | - | - | -
R_ETOHtm: Ethanol transport to mitochondria  diffusion | Ethanol [cytosol] ⇌ Ethanol [mitochondrion] | several | - | - | -
R_FORtm: Formate mitochondrial transport | Formate [mitochondrion] → Formate [cytosol] | several | - | - | -
R_GCALDtm: Glycoaldehyde mitochondrial transport | Glycolaldehyde [cytosol] ⇌ Glycolaldehyde [mitochondrion] | several | - | - | -
R_GLUt5m: L glutamate transport into mitochondria via hydroxide ion antiport | L_Glutamate [cytosol] → L_Glutamate [mitochondrion] | several | - | - | -
R_GLYC3Ptm: Glycerol 3 phosphate shuttle | Glycerol 3 phosphate [cytosol] → Glycerol 3 phosphate [mitochondrion] | several | - | - | -
R_GLYt2m: Glycine mitochondrial transport via proton symport | Glycine [cytosol] ⇌ Glycine [mitochondrion] | several | - | - | -
R_HMGCOAtm: Hydroxymethylglutaryl CoA reversible mitochondrial transport | Hydroxymethylglutaryl_CoA [cytosol] ⇌ Hydroxymethylglutaryl_CoA [mitochondrion] | several | - | - | -
R_IAMOHtm: Isoamyl alcohol transport  mitochondrial | Isoamyl_alcohol [cytosol] ⇌ Isoamyl_alcohol [mitochondrion] | several | - | - | -
R_IBUTOHtm: Isobutyl alcohol transport  mitochondrial | isobutyl_alcohol [cytosol] ⇌ isobutyl_alcohol [mitochondrion] | several | - | - | -
R_ID3ACALDtm: Indole 3 acetaldehyde mitochondrial transport via diffusion | Indole 3 acetaldehyde [cytosol] ⇌ Indole 3 acetaldehyde [mitochondrion] | several | - | - | -
R_ILEtmi: Isoleucine transport from mitochondria to cytosol | L_Isoleucine [mitochondrion] → L_Isoleucine [cytosol] | several | - | - | -
R_IND3ETHtm: Tryptophol transport  mitochondrial | Indole 3 ethanol [cytosol] ⇌ Indole 3 ethanol [mitochondrion] | several | - | - | -
R_IPDPtm: Isopentenyl diphosphate transport  mitochondrial | Isopentenyl_diphosphate [cytosol] ⇌ Isopentenyl_diphosphate [mitochondrion] | several | - | - | -
R_OAAt2m: Oxaloacetate transport  mitochondrial | Oxaloacetate [cytosol] ⇌ Oxaloacetate [mitochondrion] | several | - | OAC1 | -
R_ORNt3m: Ornithine mitochondrial transport via proton antiport | Ornithine [mitochondrion] ⇌ Ornithine [cytosol] | several | - | ORT1 | -
R_PACALDtm: Phenylacetaldehyde transport  mitochondrial | Phenylacetaldehyde [cytosol] ⇌ Phenylacetaldehyde [mitochondrion] | several | - | - | -
R_PAN4Ptm: Panthetheine 4  phosphate reversible mitochondrial transport | Pantetheine 4 phosphate [cytosol] ⇌ Pantetheine 4 phosphate [mitochondrion] | several | - | - | -
R_PANTtm: Pantothenate mitochondrial transport | R Pantoate [cytosol] ⇌ R Pantoate [mitochondrion] | several | - | - | -
R_PAPtm: Adenosine 3  5  bisphosphate mitochondrial transport | Adenosine 3 5 bisphosphate [cytosol] ⇌ Adenosine 3 5 bisphosphate [mitochondrion] | several | - | - | -
R_PAtm_SC: Phosphatidate reversible transport  mitochondrial  yeast specific | Phosphatidate yeast specific [cytosol] ⇌ Phosphatidate yeast specific [mitochondrion] | several | - | - | -
R_PENDPtm: All trans Pentaprenyl diphosphate transport  mitochondrial | all trans Pentaprenyl diphosphate [cytosol] ⇌ all trans Pentaprenyl diphosphate [mitochondrion] | several | - | - | -
R_PEtm_SC: Phosphatidylethanolamine mitochondrial transport  yeast specific | phosphatidylethanolamine yeast specific [cytosol] ⇌ phosphatidylethanolamine yeast specific [mitochondrion] | several | - | - | -
R_PROtm: L proline transport  mitochondrial | L_Proline [cytosol] ⇌ L_Proline [mitochondrion] | several | - | - | -
R_PStm_SC: Phosphatidylserine mitochondrial  transport  yeast specific | phosphatidylserine yeast specific [cytosol] ⇌ phosphatidylserine yeast specific [mitochondrion] | several | - | - | -
R_SERt2m: Serine mitochondrial transport via proton symport | L_Serine [cytosol] ⇌ L_Serine [mitochondrion] | several | - | - | -
R_SUCFUMtm: Succinate fumarate transport  mitochondrial | Fumarate [mitochondrion] + Succinate [cytosol] → Fumarate [cytosol] + Succinate [mitochondrion] | several | - | SFC1 or DIC1 | -
R_THRt2m: Threonine mitochondrial transport via proton symport | L_Threonine [cytosol] ⇌ L_Threonine [mitochondrion] | several | - | - | -
R_TYRt2m: Tyrosine mitochondrial transport via proton symport | L_Tyrosine [cytosol] ⇌ L_Tyrosine [mitochondrion] | several | - | - | -
R_VALt2m: Valine reversible mitochondrial transport via proton symport | L_Valine [cytosol] ⇌ L_Valine [mitochondrion] | several | - | - | -